2702.453 (emmamglass/bacterialvaginosis_interactions): Nicotinate and nicotinamide metabolism
Organism: Gardnerella vaginalis
8 reactions and 12 genes.
The model file names no subsystems; reactions are grouped by the subsystem or pathway that their identifiers have in BiGG, VMH, KEGG or MetaCyc, so a group may be only a fragment of its pathway.
Gene identifiers with a prefix, such as gvh:HMPREF9231_0670, appear to be sequence matches in KEGG and can belong to other species.

reaction | equation | compartment | EC | gene rule | PMID
N-ribosylnicotinamide ribohydrolase | N-Ribosylnicotinamide + H2O -> Nicotinamide + beta-D-Ribofuranose + H+ | cytosol | 3.2.2.-, 3.2.2.1 | gvh:HMPREF9231_0670 or gvg:HMPREF0421_21146 or gva:HMPREF0424_0577 | -
Nicotinamidase | H2O + Nicotinamide <-> NH3 + Niacin | cytosol | 3.5.1.19, 3.5.1.4 | svi:Svir_29250 or tep:TepRe1_1603 | -
Nicotinate Phosphoribosyltransferase | PPi + Nicotinate ribonucleotide <-> PRPP + Niacin | cytosol | 2.4.2.11 | aaxa:NCTC10138_01451 or gva:HMPREF0424_0330 | -
Atp:Nicotinamide-Nucleotide Adenylyltransferase, Nucleus | Nicotinamide ribonucleotide + ATP <-> NAD + PPi | cytosol | 2.7.7.1, 2.7.7.18 | mul:MUL_3692 or gva:HMPREF0424_1016 | -
Rxnbwi-19.X | ATP + NAD <-> NADP + ADP + H+ | cytosol | 2.7.1.23 | gvg:HMPREF0421_20594 | -
Nicotinamide-D-ribonucleotide amidohydrolase | H2O + Nicotinamide ribonucleotide <-> NH3 + Nicotinate ribonucleotide | cytosol | 3.5.1.42 | gva:HMPREF0424_1022 | -
Atp:Nicotinamide-Nucleotide Adenylyltransferase, Nucleus | Nicotinate ribonucleotide + ATP -> Deamido-NAD + PPi | cytosol | 2.7.7.1, 2.7.7.18 | mul:MUL_3692 or gva:HMPREF0424_1016 | -
Nad(+) Synthase (Glutamine-Hydrolysing) | H2O + ATP + L-Glutamine + Deamido-NAD -> NAD + PPi + AMP + L-Glutamate + 2 H+ | cytosol | 6.3.5.1 | gva:HMPREF0424_0887 | -